Fructose and mannose metabolism in Chlamydia trachomatis E/SotonE8
Subsystem of Path2Models BMID000000142472, a genome-scale metabolic model of Chlamydia trachomatis E/SotonE8. It holds 6 reactions and 7 genes.
The model assigns no subsystems; reactions are grouped by the KEGG pathway of their KEGG reaction, so a group may be only a fragment of its pathway. Arrows are two-way because the pipeline did not curate directions.

reaction | equation | compartment | EC | gene rule | PMID
ATP:D-fructose-6-phosphate 1-phosphotransferase | H(+) + D-fructofuranose 1,6-bisphosphate(4-) + ADP ⇌ ATP + beta-D-fructofuranose 6-phosphate(2-) | intracellular | 2.7.1.11 | SOTONE8_00215 | -
diphosphate:D-fructose-6-phosphate 1-phosphotransferase | H(+) + D-fructofuranose 1,6-bisphosphate(4-) + phosphate ⇌ diphosphate(3-) + beta-D-fructofuranose 6-phosphate(2-) | intracellular | 2.7.1.90 | SOTONE8_00217 or SOTONE8_00215 or MetaCyc_GJU4_214_MONOMER or MetaCyc_GJU4_216_MONOMER | -
D-Fructose-1,6-bisphosphate 1-phosphohydrolase | H2O + D-fructofuranose 1,6-bisphosphate(4-) ⇌ beta-D-fructofuranose 6-phosphate(2-) + phosphate | intracellular | 3.1.3.11 | SOTONE8_00215 | -
D-fructose-1,6-bisphosphate D-glyceraldehyde-3-phosphate-lyase (glycerone-phosphate-forming) | D-fructofuranose 1,6-bisphosphate(4-) ⇌ D-glyceraldehyde 3-phosphate + glycerone phosphate | intracellular | 4.1.2.13 | MetaCyc_GJU4_226_MONOMER | -
D-glyceraldehyde-3-phosphate aldose-ketose-isomerase | glycerone phosphate ⇌ D-glyceraldehyde 3-phosphate | intracellular | 5.3.1.1 | SOTONE8_00348 or MetaCyc_GJU4_346_MONOMER | -
D-Fructose 1-phosphate D-glyceraldehyde-3-phosphate-lyase | D-glyceraldehyde + glycerone phosphate ⇌ D-fructofuranose 1-phosphate(2-) | intracellular | 4.1.2.13 | MetaCyc_GJU4_226_MONOMER | -

Genes: SOTONE8_00348, MetaCyc_GJU4_346_MONOMER, SOTONE8_00215, SOTONE8_00217, MetaCyc_GJU4_214_MONOMER, MetaCyc_GJU4_216_MONOMER, MetaCyc_GJU4_226_MONOMER